M_acetivorans_iMB745 (ankueken/SCC): Valine, leucine, and isoleucine metabolism
Organism: Methanosarcina acetivorans C2A
13 reactions and 16 genes.
The model file names no subsystems; reactions are grouped by the subsystem or pathway that their identifiers have in BiGG, VMH, KEGG or MetaCyc, so a group may be only a fragment of its pathway.

- h + 2 pyr => alac-S + co2 in the cytoplasm. Acetolactate synthase (EC 2.2.1.6), encoded by (MA_RS07040 [MA1354] or MA_RS10205 [MA1958] or MA_RS19755 [MA3792]) and (ilvN [MA3791] or MA_RS20105 [MA3854]).
- 23dhmb + nadp <=> alac-S + h + nadph in the cytoplasm. Ketol-acid reductoisomerase (2,3-dihydroxy-3-methylbutanoate) (EC 1.1.1.383, 1.1.1.86), encoded by ilvC [MA3790].
- 23dhmb => 3mob + h2o in the cytoplasm. Dihydroxy-acid dehydratase (2,3-dihydroxy-3-methylbutanoate) (EC 4.2.1.9), encoded by ilvD [MA1802] or ilvD [MA3373].
- 3mob + accoa + h2o => 3c3hmp + coa + h in the cytoplasm. 2-isopropylmalate synthase (EC 2.3.3.13), encoded by MA_RS24085 [MA4615].
- 2ippm + h2o <=> 3c3hmp in the cytoplasm. 2-isopropylmalate hydratase (EC 4.2.1.33), encoded by (MA_RS01085 [MA0202] or hacB [MA1223]) and (MA_RS07220 [MA1393] or MA_RS03385 [MA0642] or MA_RS23075 [MA4415]).
- akg + val-L <=> 3mob + glu-L in the cytoplasm. Valine transaminase (EC 2.6.1.42, 2.6.1.6), encoded by ilvE [MA4349].
- akg + ile-L <=> 3mop + glu-L in the cytoplasm. Isoleucine transaminase (EC 2.6.1.42), encoded by ilvE [MA4349].
- akg + leu-L <=> 4mop + glu-L in the cytoplasm. Leucine transaminase (EC 2.6.1.42, 2.6.1.6, 2.6.1.67), encoded by ilvE [MA4349].
- 3c2hmp + nad <=> 3c4mop + h + nadh in the cytoplasm. 3-isopropylmalate dehydrogenase (EC 1.1.1.85), encoded by MA_RS01080 [MA0201] or MA_RS19530 [MA3748].
- 3c4mop + h => 4mop + co2 in the cytoplasm. 2-Oxo-4-methyl-3-carboxypentanoate decarboxylation (EC 1.1.1.85), no gene assigned.
- 3c2hmp <=> 2ippm + h2o in the cytoplasm. 3-isopropylmalate dehydratase (EC 4.2.1.33), encoded by (MA_RS01085 [MA0202] or hacB [MA1223]) and (MA_RS07220 [MA1393] or MA_RS03385 [MA0642] or MA_RS23075 [MA4415]).
- 2ahbut + h + nadph <=> 23dhmp + nadp in the cytoplasm. Ketol-acid reductoisomerase (2-Acetolactate) (EC 1.1.1.86), encoded by ilvC [MA3790].
- 23dhmp => 3mop + h2o in the cytoplasm. Dihydroxy-acid dehydratase (2,3-dihydroxy-3-methylpentanoate) (EC 4.2.1.9), encoded by ilvD [MA1802] or ilvD [MA3373].

Genes: MA_RS07040, MA_RS10205, MA_RS19755, ilvN, MA_RS20105, ilvD, ilvE, MA_RS01080, MA_RS19530, MA_RS01085, hacB, MA_RS07220, MA_RS03385, MA_RS23075, MA_RS24085, ilvC